Vitamin B6 metabolism in Buchnera aphidicola (Cinara tujafilina)
Subsystem of KBase model GCF_000217635.1, a genome-scale metabolic model of Buchnera aphidicola (Cinara tujafilina). It holds 4 reactions and 3 genes.
The model file names no subsystems; reactions are grouped by the subsystem or pathway that their identifiers have in BiGG, VMH, KEGG or MetaCyc, so a group may be only a fragment of its pathway.

1. D-erythrose 4-phosphate:NAD+ oxidoreductase, EC 1.2.1.72
   H2O + NAD + D-Erythrose4-phosphate -> NADH + 2 H+ + 4-Phosphoerythronate  (cytosol)
   Genes: BCTU_RS00965
   KEGG R01825

2. O-Phospho-4-hydroxy-L-threonine phospho-lyase (adding water), EC 4.2.3.1
   H2O + 4-(Phosphonooxy)-threonine -> Phosphate + 4-Hydroxy-L-threonine  (cytosol)
   Genes: BCTU_RS00645
   KEGG R05086

3. O-Phospho-4-hydroxy-L-threonine:2-oxoglutarate aminotransferase, EC 2.6.1.52
   2-Oxoglutarate + 4-(Phosphonooxy)-threonine <-> L-Glutamate + 2-Oxo-3-hydroxy-4-phosphobutanoate  (cytosol)
   Genes: BCTU_RS01020
   KEGG R05085

4. Pyridoxal 5-phosphate synthase
   L-Glutamine + Glyceraldehyde3-phosphate + D-Ribulose5-phosphate -> 3 H2O + Phosphate + Pyridoxal phosphate + L-Glutamate + H+  (cytosol)

Genes: BCTU_RS00965, BCTU_RS00645, BCTU_RS01020